One subsystem of EMBL GEMs Fusobacterium ulcerans ATCC 49185, a genome-scale metabolic model of Fusobacterium ulcerans ATCC 49185: 7 reactions and 6 genes.
The model file names no subsystems; reactions are grouped by the subsystem or pathway that their identifiers have in BiGG, VMH, KEGG or MetaCyc, so a group may be only a fragment of its pathway.

- H+ + NADH + 3-Hydroxypropanal <=> NAD+ + 1,3-Propanediol in the cytosol. 1,3-propanediol dehydrogenase (EC 1.1.1.202), encoded by C4N20_RS07845 [WP_005978776_1].
- H+ + NADPH + Succinic semialdehyde <=> Gamma-hydroxybutyrate + NADP+ in the cytosol. Gamma-hydroxybutyrate dehydrogenase (NADPH) (EC 1.1.1.-, 1.1.1.), no gene assigned.
- Gamma-hydroxybutyrate + Succinyl-CoA <=> Succinate + 4-Hydroxybutanoyl-CoA in the cytosol. 3-oxoacid CoA-transferase (Succinyl-CoA: 4-hydroxybutanoate), encoded by C4N20_RS16060 [WP_005980183_1].
- Myo-Inositol + NAD+ => H+ + NADH + 2-Inosose in the cytosol. Inositol 2-dehydrogenase (EC 1.1.1.18), encoded by C4N20_RS08190 [WP_005978915_1].
- Acetoacetate + Succinyl-CoA => Acetoacetyl-CoA + Succinate in the cytosol. 3-oxoacid CoA-transferase (Succinyl-CoA: acetoacetate) (EC 2.8.3.5), encoded by C4N20_RS16060 [WP_005980183_1] or C4N20_RS03640 [WP_005980773_1].
- ATP + Phosphate + Pyruvate => AMP + H+ + Phosphoenolpyruvate + Diphosphate in the cytosol. Pyruvate,phosphate dikinase. (EC 2.7.9.1), encoded by ppdK [WP_005978307_1].
- Vinylacetyl-CoA <=> Crotonoyl-CoA in the cytosol. Vinylacetyl-CoA Delta-isomerase (EC 5.3.3.3), encoded by C4N20_RS16070 [WP_005980187_1].

Genes: C4N20_RS07845, C4N20_RS08190, C4N20_RS16060, C4N20_RS03640, ppdK, C4N20_RS16070

Subsystem: Central Metabolism